One subsystem of Path2Models BMID000000142735, a genome-scale metabolic model of Chlamydia trachomatis L2b/Ams3: 1 reaction and 1 gene.
The model assigns no subsystems; reactions are grouped by the KEGG pathway of their KEGG reaction, so a group may be only a fragment of its pathway. Arrows are two-way because the pipeline did not curate directions.

1. sedoheptulose-7-phosphate:D-glyceraldehyde-3-phosphate glycolaldehydetransferase, EC 2.2.1.-, 2.2.1.1
   sedoheptulose 7-phosphate(2-) + 1-deoxy-1-imino-D-erythrose 4-phosphate <-> 3-amino-3-deoxy-D-fructose 6-phosphate + D-ribose 5-phosphate  (intracellular)
   Genes: L2BAMS3_00797
   KEGG R06590

Subsystem: Biosynthesis of ansamycins